One subsystem of Path2Models BMID000000141702, a genome-scale metabolic model of Neisseria gonorrhoeae (strain ATCC 700825 / FA 1090): 34 reactions and 38 genes.
The model assigns no subsystems; reactions are grouped by the KEGG pathway of their KEGG reaction, so a group may be only a fragment of its pathway. Arrows are two-way because the pipeline did not curate directions.

reaction | equation | compartment | EC | gene rule | PMID
L-cystathionine cysteine-lyase (deaminating; 2-oxobutanoate-forming) | H2O + L-cystathionine dizwitterion ⇌ NH4(+) + 2-oxobutanoate + L-cysteine zwitterion | intracellular | 4.4.1.1 | NGO0386 or MetaCyc_GI2G_365_MONOMER | -
O3-acetyl-L-serine:hydrogen-sulfide 2-amino-2-carboxyethyltransferase | acetate + L-cysteine zwitterion ⇌ O-acetyl-L-serine zwitterion + hydrogen sulfide | intracellular | 2.5.1.47, 2.5.1.49, 2.5.1.65, 4.2.99.8 | NGO0340 or MetaCyc_GI2G_320_MONOMER | -
acetyl-CoA:L-serine O-acetyltransferase | CoA + O-acetyl-L-serine zwitterion ⇌ acetyl-CoA(4-) + L-serine | intracellular | 2.3.1.30 | NGO1423 or MetaCyc_GI2G_1332_MONOMER | -
Acetyl-CoA:L-homoserine O-acetyltransferase | CoA + O-acetyl-L-homoserine zwitterion ⇌ acetyl-CoA(4-) + L-homoserine zwitterion | intracellular | 2.3.1.31 | NGO0933 or MetaCyc_GI2G_871_MONOMER | -
L-Homoserine:NAD+ oxidoreductase | H(+) + NADH(2-) + L-aspartate 4-semialdehyde ⇌ L-homoserine zwitterion + NAD(+) | intracellular | 1.1.1.3 | NGO0779 | -
L-homoserine:NADP+ oxidoreductase | H(+) + L-aspartate 4-semialdehyde + NADPH ⇌ L-homoserine zwitterion + NADP(+) | intracellular | 1.1.1.3 | NGO0779 or MetaCyc_GI2G_733_MONOMER | -
L-Aspartate-4-semialdehyde:NADP+ oxidoreductase (phosphorylating) | H(+) + 4-phosphonato-L-aspartic acid(2-) + NADPH ⇌ L-aspartate 4-semialdehyde + NADP(+) + phosphate | intracellular | 1.2.1.11 | NGO1997 or MetaCyc_GI2G_1895_MONOMER | -
(R)-2-hydroxyacid:NAD+ oxidoreductase | H(+) + NADH(2-) + 3-sulfonatopyruvate(2-) ⇌ (R)-3-sulfolactate + NAD(+) | intracellular | 1.1.1.-, 1.1.1.272, 1.1.1.337 | - | -
L-Serine hydro-lyase | 2-aminoacrylic acid + H2O ⇌ L-serine | intracellular | 4.3.1.17 | NGO1773 | -
L-serine hydro-lyase (adding homocysteine; L-cystathionine-forming) | H2O + L-cystathionine dizwitterion ⇌ homocysteine zwitterion + L-serine | intracellular | 4.2.1.22 | MetaCyc_GI2G_320_MONOMER | -
O4-succinyl-L-homoserine:hydrogen sulfide S-(3-amino-3-carboxypropyl)transferase | O-succinyl-L-homoserinate(1-) + hydrogen sulfide ⇌ homocysteine zwitterion + succinate(2-) | intracellular | 2.5.1.-, 2.5.1.48, 4.2.99.9 | NGO1149 | -
5-Methyltetrahydropteroyltri-L-glutamate:L-homocysteine S-methyltransferase | homocysteine zwitterion + 5-methyltetrahydropteroyltri-L-glutamate(4-) ⇌ tetrahydropteroyltri-L-glutamate(4-) + L-methionine zwitterion | intracellular | 2.1.1.14 | NGO0928 or MetaCyc_GI2G_866_MONOMER | -
R07396 | 4-methylthio-2-oxobutanoate + L-glutamate ⇌ 2-oxoglutarate + L-methionine zwitterion | intracellular | 2.6.1.2, 2.6.1.42, 2.6.1.5, 2.6.1.57, 2.6.1.6, 2.6.1.73 | NGO1329 | -
L-cysteate:2-oxoglutarate aminotransferase | 2-oxoglutarate + L-cysteate(1-) ⇌ 3-sulfonatopyruvate(2-) + L-glutamate | intracellular | 2.6.1.1 | NGO1452 | -
3-sulfino-L-alanine:2-oxoglutarate aminotransferase | 2-oxoglutarate + 3-sulfino-L-alanine ⇌ 3-sulfinyl-pyruvate + L-glutamate | intracellular | 2.6.1.-, 2.6.1.1 | NGO1452 | -
L-Cysteine:2-oxoglutarate aminotransferase | 2-oxoglutarate + L-cysteine zwitterion ⇌ 3-mercaptopyruvate + L-glutamate | intracellular | 2.6.1.1, 2.6.1.3 | NGO1452 | -
L-cysteine:2-oxoglutarate aminotransferase | 2-oxoglutarate + L-cysteine zwitterion ⇌ 3-mercaptopyruvate + glutamate(1-) | intracellular | 2.6.1.1 | NGO1452 | -
ATP:L-methionine S-adenosyltransferase | H2O + ATP + L-methionine zwitterion ⇌ diphosphate(3-) + S-adenosyl-L-methionine + phosphate | intracellular | 2.5.1.6 | NGO0106 or MetaCyc_GI2G_96_MONOMER | -
S-Adenosyl-L-methionine:DNA (cytosine-5-)-methyltransferase | H(+) + a DNA 5-methylcytosine + S-adenosyl-L-homocysteine ⇌ DNA-Cytosines + S-adenosyl-L-methionine | intracellular | 2.1.1.37 | NGO0365 or NGO0676 or NGO0873 or NGO1209 or NGO1795 or NGO1894 or NGO1991 or MetaCyc_GI2G_1765_MONOMER or MetaCyc_GI2G_1120_MONOMER | -
S-Adenosyl-L-methionine:L-homocysteine S-methyltransferase | H(+) + S-adenosyl-L-homocysteine + L-methionine zwitterion ⇌ homocysteine zwitterion + S-adenosyl-L-methionine | intracellular | 2.1.1.-, 2.1.1.10 | NGO0928 | -
S-adenosyl-L-methionine carboxy-lyase [(5-deoxy-5-adenosyl)(3-aminopropyl)methylsulfonium-forming] | H(+) + S-adenosyl-L-methionine ⇌ CO(2) + S-adenosylmethioninaminium | intracellular | 4.1.1.50 | - | -
S-adenosylmethioninamine:putrescine 3-aminopropyltransferase | H(+) + spermidine(3+) + 5'-S-methyl-5'-thioadenosine ⇌ putrescine + S-adenosylmethioninaminium | intracellular | 2.5.1.16 | NGO0435 or MetaCyc_GI2G_412_MONOMER | -
S-adenosylmethioninamine:spermidine 3-aminopropyltransferase | H(+) + 5'-S-methyl-5'-thioadenosine + spermine(4+) ⇌ spermidine(3+) + S-adenosylmethioninaminium | intracellular | 2.5.1.16, 2.5.1.22 | NGO0435 | -
S-(5-deoxy-D-ribos-5-yl)-L-homocysteine homocysteine-lyase [(4S)-4,5-dihydroxypentan-2,3-dione-forming] | homocysteine zwitterion + (S)-4,5-dihydroxypentane-2,3-dione ⇌ S-(5-deoxy-D-ribos-5-yl)-L-homocysteine zwitterion | intracellular | 4.4.1.21 | NGO2102 or MetaCyc_GI2G_1997_MONOMER | -
S-Adenosyl-L-homocysteine homocysteinylribohydrolase | adenine + S-(5-deoxy-D-ribos-5-yl)-L-homocysteine zwitterion ⇌ S-adenosyl-L-homocysteine + H2O | intracellular | 3.2.2.9 | NGO0345 or MetaCyc_GI2G_324_MONOMER | -
5-Methyltetrahydrofolate:L-homocysteine S-methyltransferase | L-methionine zwitterion + (6S)-5,6,7,8-tetrahydrofolate ⇌ homocysteine zwitterion + 5-methyltetrahydrofolate(2-) | intracellular | 2.1.1.13, 2.1.1.14 | NGO0928 | -
Trimethylaminoacetate:L-homosysteine S-methyltransferase | homocysteine zwitterion + betaine ⇌ N,N-dimethylglycine zwitterion + L-methionine zwitterion | intracellular | 2.1.1.5 | NGO0928 | -
L-Methionine:oxygen oxidoreductase (deaminating) | H2O + dioxygen + L-methionine zwitterion ⇌ NH4(+) + hydrogen peroxide + 4-methylthio-2-oxobutanoate | intracellular | 1.4.3.2 | NGO1329 | -
L-Cystine L-Cysteine-lyase (deaminating) | H2O + L-cystine zwitterion ⇌ NH4(+) + pyruvate + 3-disulfanyl-L-alanine zwitterion | intracellular | 4.4.1.1, 4.4.1.8 | NGO0386 | -
L-Cysteine hydrogen-sulfide-lyase (deaminating; pyruvate-forming) | H2O + L-cysteine zwitterion ⇌ H(+) + NH4(+) + pyruvate + hydrogen sulfide | intracellular | 4.1.99.1, 4.4.1.1, 4.4.1.8 | NGO0386 or MetaCyc_GI2G_365_MONOMER | -
O-acetyl-L-homoserine:hydrogen sulfide S-(3-amino-3-carboxypropyl)transferase | O-acetyl-L-homoserine zwitterion + hydrogen sulfide ⇌ homocysteine zwitterion + acetate | intracellular | 2.5.1.49, 4.2.99.10, 4.2.99.8 | MetaCyc_GI2G_1062_MONOMER | -
O3-Acetyl-L-serine acetate-lyase (adding hydrogen sulfide) | H(+) + S-sulfo-L-cysteine + acetate ⇌ trioxidosulfanidosulfate(1-) + O-acetyl-L-serine zwitterion | intracellular | 2.5.1.47, 2.5.1.48 | MetaCyc_GI2G_320_MONOMER | -
ATP:L-aspartate 4-phosphotransferase | ATP + L-aspartate(1-) ⇌ 4-phosphonato-L-aspartic acid(2-) + ADP | intracellular | 2.7.2.4 | NGO0956 or MetaCyc_GI2G_887_MONOMER | -
Methylthioadenosine methylthioribohydrolase | adenine + 5-S-methyl-5-thio-alpha-D-ribofuranose ⇌ 5'-S-methyl-5'-thioadenosine + H2O | intracellular | 3.2.2.16, 3.2.2.9 | NGO0345 | -

Genes: NGO0386, MetaCyc_GI2G_365_MONOMER, NGO0956, MetaCyc_GI2G_887_MONOMER, NGO1997, MetaCyc_GI2G_1895_MONOMER, NGO0779, MetaCyc_GI2G_733_MONOMER, NGO1149, NGO1329, NGO0345, NGO0435, MetaCyc_GI2G_412_MONOMER, NGO0928, MetaCyc_GI2G_866_MONOMER, NGO0106, MetaCyc_GI2G_96_MONOMER, NGO0365, NGO0676, NGO0873, NGO1209, NGO1795, NGO1894, NGO1991, MetaCyc_GI2G_1765_MONOMER, MetaCyc_GI2G_1120_MONOMER, NGO2102, MetaCyc_GI2G_1997_MONOMER, MetaCyc_GI2G_324_MONOMER, NGO0340, MetaCyc_GI2G_320_MONOMER, NGO1423, MetaCyc_GI2G_1332_MONOMER, NGO1773, NGO1452, NGO0933, MetaCyc_GI2G_871_MONOMER, MetaCyc_GI2G_1062_MONOMER

Subsystem: Cysteine and methionine metabolism